Glycerophospholipid metabolism in Enterococcus gallinarum
Subsystem of 1353.8 (emmamglass/PATHGENN), a genome-scale metabolic model of Enterococcus gallinarum. It holds 14 reactions and 14 genes.
The model file names no subsystems; reactions are grouped by the subsystem or pathway that their identifiers have in BiGG, VMH, KEGG or MetaCyc, so a group may be only a fragment of its pathway.
Identifiers like ega:AL523_08460 are KEGG genes, often of other species, which seem to stand in for this genome's matching genes.

1. Glycerophosphodiester phosphodiesterase (Glycerophosphoethanolamine) (rxn29959_c), EC 3.1.4.2, 3.1.4.46
   Glycerophosphoethanolamine + H2O -> Aminoethanol + H+ + Glycerol-3-phosphate  (cytosol)
   Genes: ega:AL523_08460 or ega:AL523_09845

2. CDPdiacylglycerol:sn-glycerol-3-phosphate 3-phosphatidyltransferase (rxn06045_c), EC 2.7.8.5
   Glycerol-3-phosphate + CDP-diacylglycerol <-> CMP + H+ + Phosphatidylglycerophosphate  (cytosol)
   Genes: ega:AL523_05230

3. Phosphatidylglycerophosphate phosphohydrolase (rxn06080_c), EC 3.1.3.27
   Phosphatidylglycerophosphate + H2O <-> Phosphate + Phosphatidylglycerol  (cytosol)
   Genes: bcl:ABC3193

4. cardiolipin synthase (rxn07267_c), EC 2.7.8.-
   2 Phosphatidylglycerol <-> Cardiolipin + Glycerol  (cytosol)
   Genes: ega:AL523_13460 or ega:AL523_09345 or ega:AL523_03875 or anr:Ana3638_18280

5. Cdp-Diacylglycerol:Phosphatidylglycerol 3-Phosphatidyltransferase (rxn06081_c), EC 2.7.8.-
   CDP-diacylglycerol + Phosphatidylglycerol <-> Cardiolipin + CMP + H+  (cytosol)
   Genes: ega:AL523_12120

6. Glycerol-3-Phosphate Oxidase (rxn35164_c), EC 1.1.3.21
   O2 + Glycerol-3-phosphate -> H2O2 + Glycerone-phosphate  (cytosol)
   Genes: ega:AL523_08595

7. 1.1.1.8-RXN (rxn37873_c), EC 1.1.1.94
   NAD + Glycerol-3-phosphate <-> NADH + H+ + Glycerone-phosphate  (cytosol)
   Genes: ega:AL523_15135

8. Glycerol-3-Phosphate Dehydrogenase (Nad(P)+)-(Nadp) (rxn31786_c), EC 1.1.1.94
   NADP + Glycerol-3-phosphate <-> NADPH + H+ + Glycerone-phosphate  (cytosol)
   Genes: ega:AL523_15135

9. CTP:sn-glycerol-3-phosphate cytidylyltransferase (rxn00621_c), EC 2.7.7.39
   CTP + Glycerol-3-phosphate -> PPi + CDPglycerol  (cytosol)

10. Phosphatidylethanolamine phosphatidohydrolase (rxn06086_c), EC 3.1.4.4
   H2O + Phosphatidylethanolamine <-> H+ + Aminoethanol + 1,2-diacyl-sn-glycerol 3-phosphate  (cytosol)
   Genes: dwd:DSCW_55880

11. CTP:phosphatidate cytidyltransferase (rxn06043_c), EC 2.7.7.41
   1,2-diacyl-sn-glycerol 3-phosphate + CTP <-> CDP-diacylglycerol + PPi  (cytosol)
   Genes: ega:AL523_10485

12. Phosphatidylcholine phosphatidohydrolase (rxn05963_c), EC 3.1.4.4
   Lecithin + H2O <-> H+ + Choline + 1,2-diacyl-sn-glycerol 3-phosphate  (cytosol)
   Genes: dwd:DSCW_55880

13. Sn-Glycero-3-Phosphocholine Glycerophosphohydrolase (rxn33398_c), EC 3.1.4.2, 3.1.4.46
   Glycerophosphocholine + H2O -> Choline + H+ + Glycerol-3-phosphate  (cytosol)
   Genes: ega:AL523_08460 or ega:AL523_09845

14. Phsophatidyl-L-serine carboxy-lyase (rxn06090_c), EC 4.1.1.65
   ps_BS + H+ <-> Phosphatidylethanolamine + CO2  (cytosol)
   Genes: tth:TT_C0815

Genes: bcl:ABC3193, ega:AL523_10485, ega:AL523_13460, ega:AL523_09345, ega:AL523_03875, anr:Ana3638_18280, ega:AL523_05230, ega:AL523_08460, ega:AL523_09845, ega:AL523_12120, tth:TT_C0815, dwd:DSCW_55880, ega:AL523_08595, ega:AL523_15135